EL (cumbof/muODE): vanillin and vanillate degradation I
Organism: an organism or community that the file does not name
3 reactions and 1 gene.

1. vanillin:NAD oxidoreductase, EC 1.2.1.67
   H2O + NAD + Vanillin -> 2 H+ + NADH + Vanillate  (cytosol)
   Genes: CP001726_1_1834

2. G6PDH1, EC 1.2.1.67
   NAD + D-glucose-6-phosphate -> H+ + NADH + 6-phospho-D-glucono-1-5-lactone  (cytosol)
   Genes: CP001726_1_1834

3. Vanillin: NAD oxidoreductase (34dhbald), EC 1.2.1.67
   H2O + NAD + Protocatechualdehyde <-> H+ + NADH + Protocatechuate  (cytosol)
   Genes: CP001726_1_1834